One subsystem of Pantoea.dispersa_27_model (LanCong07/maize), a genome-scale metabolic model of Pantoea dispersa: 55 reactions and 13 genes.
The model file names no subsystems; reactions are grouped by the subsystem or pathway that their identifiers have in BiGG, VMH, KEGG or MetaCyc, so a group may be only a fragment of its pathway.

1. P-aminobenzoyl-glutamate hydrolase
   4-aminobenzoyl-glutamate + H2O <=> 4-Aminobenzoate + L-Glutamate  (cytosol)

2. Glutamyl-tRNA synthetase, EC 6.1.1.17, 6.1.1.24
   ATP + L-Glutamate + TRNA (Glu) => AMP + L-Glutamyl-tRNA(Glu) + Diphosphate  (cytosol)
   Genes: bin2_fa_158

3. Glutamyl-tRNA reductase, EC 1.2.1.70
   L-Glutamyl-tRNA(Glu) + H+ + NADPH => L-Glutamate 1-semialdehyde + NADP+ + TRNA (Glu)  (cytosol)

4. GSEALD
   L-Glutamate 1-semialdehyde + H2O + NADP+ => L-Glutamate + 2 H+ + NADPH  (cytosol)

5. Pyridoxal 5-phosphate synthase, EC 4.3.3.6
   Glyceraldehyde 3-phosphate + L-Glutamine + D-Ribulose 5-phosphate <=> L-Glutamate + 3 H2O + H+ + Phosphate + Pyridoxal 5'-phosphate  (cytosol)

6. 4-amino-2-methyl-5-phosphomethylpyrimidine synthetase
   5-amino-1-(5-phospho-D-ribosyl)imidazole + H2O + NAD+ => 4-Amino-2-methyl-5-phosphomethylpyrimidine + 2 Formate + 3 H+ + NADH  (cytosol)
   Genes: bin2_fa_93

7. Phosphomethylpyrimidine kinase, EC 2.7.4.7
   4-Amino-2-methyl-5-phosphomethylpyrimidine + ATP => 2-Methyl-4-amino-5-hydroxymethylpyrimidine diphosphate + ADP  (cytosol)

8. Thiamine-phosphate diphosphorylase, EC 2.5.1.3
   2-Methyl-4-amino-5-hydroxymethylpyrimidine diphosphate + 4-Methyl-5-(2-phosphoethyl)-thiazole + H+ => Diphosphate + Thiamin monophosphate  (cytosol)

9. Thiamine-phosphate kinase, EC 2.7.4.16
   ATP + Thiamin monophosphate => ADP + Thiamine diphosphate  (cytosol)

10. L-aspartate oxidase
   L-Aspartate + Ubiquinone-8 => H+ + Iminoaspartate + Ubiquinol-8  (cytosol)
   Genes: bin2_fa_96

11. Quinolinate synthase, EC 2.5.1.72
   Dihydroxyacetone phosphate + Iminoaspartate => 2 H2O + Phosphate + Quinolinate  (cytosol)

12. Nicotinate-nucleotide diphosphorylase (carboxylating), EC 2.4.2.19
   2 H+ + 5-Phospho-alpha-D-ribose 1-diphosphate + Quinolinate => CO2 + Nicotinate D-ribonucleotide + Diphosphate  (cytosol)

13. L-aspartate oxidase
   L-Aspartate + Menaquinone 8 => H+ + Iminoaspartate + Menaquinol 8  (cytosol)
   Genes: bin2_fa_96

14. L-aspartate oxidase, EC 1.5.99
   L-Aspartate + Fumarate => H+ + Iminoaspartate + Succinate  (cytosol)
   Genes: bin2_fa_96

15. L-aspartate oxidase, EC 1.4.3.16
   L-Aspartate + O2 => Hydrogen peroxide + H+ + Iminoaspartate  (cytosol)
   Genes: bin2_fa_96

16. 3,4-Dihydroxy-2-butanone-4-phosphate synthase, EC 4.1.99.12
   D-Ribulose 5-phosphate => 3,4-dihydroxy-2-butanone 4-phosphate + Formate  (cytosol)

17. 2 3 dihydroxybenzoylserine hydrolase
   2,3-dihydroxybenzoylserine + H2O => 2,3-Dihydroxybenzoate + L-Serine  (cytosol)

18. 2,3-dihydro-2,3-dihydroxybenzoate dehydrogenase, EC 1.3.1.28
   2,3-Dihydro-2,3-dihydroxybenzoate + NAD+ <=> 2,3-Dihydroxybenzoate + H+ + NADH  (cytosol)

19. 2,3-dihydroxybenzoate adenylate synthase, EC 2.7.7.58
   2,3-Dihydroxybenzoate + ATP + H+ => (2,3-Dihydroxybenzoyl)adenylate + Diphosphate  (cytosol)

20. Enterochelin synthase
   3 (2,3-Dihydroxybenzoyl)adenylate + 3 L-seryl-AMP => 6 AMP + Enterochelin + 10 H+  (cytosol)

21. (L-seryl)adenylate synthase
   ATP + H+ + L-Serine <=> Diphosphate + L-seryl-AMP  (cytosol)
   Genes: bin2_fa_31

22. 2-dehydropantoate 2-reductase, EC 1.1.1.169
   2-Dehydropantoate + H+ + NADPH => NADP+ + (R)-Pantoate  (cytosol)

23. Pantothenate synthase, EC 6.3.2.1
   Beta-Alanine + ATP + (R)-Pantoate => AMP + H+ + (R)-Pantothenate + Diphosphate  (cytosol)

24. FAD reductase, EC 1.5.1.30, 1.5.1.45
   FAD + H+ + NADPH => FADH2 + NADP+  (cytosol)
   Genes: bin2_fa_177

25. Fe(III) reduction
   FADH2 + 2 Iron (Fe3+) => FAD + 2 Fe2+ + 2 H+  (cytosol)

26. FMN reductase, EC 1.5.1.-, 1.5.1.38, 1.5.1.39
   FMN C17H19N4O9P + H+ + NADPH => Reduced FMN + NADP+  (cytosol)
   Genes: bin2_fa_177

27. GDP diphosphokinase, EC 2.7.6.5
   ATP + GDP => AMP + H+ + Guanosine 3',5'-bis(diphosphate)  (cytosol)
   Genes: bin2_fa_169 or bin2_fa_54

28. Guanosine-3',5'-bis(diphosphate) 3'-diphosphatase, EC 3.1.7.2
   H2O + Guanosine 3',5'-bis(diphosphate) => GDP + Diphosphate  (cytosol)
   Genes: bin2_fa_54

29. Glutathione oxidoreductase, EC 1.8.1.7
   Oxidized glutathione + H+ + NADPH <=> 2 Reduced glutathione + NADP+  (cytosol)
   Genes: bin2_fa_101

30. Glutathione hydralase (periplasmic), EC 3.4.19.13
   Reduced glutathione + H2O => Cys Gly + L-Glutamate  (periplasm)

31. GTP cyclohydrolase II (25drapp), EC 3.5.4.25
   GTP + 3 H2O => 2,5-Diamino-6-(ribosylamino)-4-(3H)-pyrimidinone 5'-phosphate + Formate + 2 H+ + Diphosphate  (cytosol)
   Genes: bin2_fa_174

32. Diaminohydroxyphosphoribosylaminopryrimidine deaminase (25drapp), EC 3.5.4.26
   2,5-Diamino-6-(ribosylamino)-4-(3H)-pyrimidinone 5'-phosphate + H2O + H+ => 5-Amino-6-(5'-phosphoribosylamino)uracil + Ammonium  (cytosol)
   Genes: bin2_fa_167

33. 5-amino-6-(5-phosphoribosylamino)uracil reductase, EC 1.1.1.193
   5-Amino-6-(5'-phosphoribosylamino)uracil + H+ + NADPH => 5-Amino-6-(5'-phosphoribitylamino)uracil + NADP+  (cytosol)
   Genes: bin2_fa_167

34. Pyrimidine phosphatase, EC 3.1.3.-, 3.1.3.104
   5-Amino-6-(5'-phosphoribitylamino)uracil + H2O => 4-(1-D-Ribitylamino)-5-aminouracil + Phosphate  (cytosol)

35. GTP diphosphokinase, EC 2.7.6.5
   ATP + GTP => AMP + Guanosine 3'-diphosphate 5'-triphosphate + H+  (cytosol)
   Genes: bin2_fa_169

36. Guanosine 3'-diphosphate 5'-triphosphate 3'-diphosphatase, EC 3.1.7.2
   Guanosine 3'-diphosphate 5'-triphosphate + H2O => GTP + Diphosphate  (cytosol)
   Genes: bin2_fa_54

37. Isochorismate synthase, EC 5.4.4.2
   Chorismate <=> Isochorismate  (cytosol)

38. Isochorismatase, EC 3.3.2.1
   H2O + Isochorismate => 2,3-Dihydro-2,3-dihydroxybenzoate + Pyruvate  (cytosol)

39. 1-deoxy-D-xylulose 5-phosphate synthase, EC 2.2.1.7
   Glyceraldehyde 3-phosphate + H+ + Pyruvate => CO2 + 1-deoxy-D-xylulose 5-phosphate  (cytosol)

40. Isopentenyl-diphosphate D-isomerase, EC 5.3.3.2
   Isopentenyl diphosphate <=> Dimethylallyl diphosphate  (cytosol)

41. Dimethylallyltranstransferase, EC 2.5.1.1
   Dimethylallyl diphosphate + Isopentenyl diphosphate => Geranyl diphosphate + Diphosphate  (cytosol)

42. Geranyltranstransferase, EC 2.5.1.10
   Geranyl diphosphate + Isopentenyl diphosphate => Farnesyl diphosphate + Diphosphate  (cytosol)

43. Octaprenyl pyrophosphate synthase, EC 2.5.1.90
   Farnesyl diphosphate + 5 Isopentenyl diphosphate => All-trans-Octaprenyl diphosphate + 5 Diphosphate  (cytosol)

44. 1,4-dihydroxy-2-naphthoate octaprenyltransferase
   1,4-Dihydroxy-2-naphthoate + All-trans-Octaprenyl diphosphate => 2-Demethylmenaquinone 8 + CO2 + H+ + Diphosphate  (cytosol)

45. NAD diphosphatase, EC 3.6.1.22, 3.6.1.9
   H2O + NAD+ => AMP + 2 H+ + NMN  (cytosol)
   Genes: bin2_fa_5

46. Nicotinamide-nucleotide adenylyltransferase, EC 2.7.7.1, 2.7.7.18
   ATP + H+ + NMN => NAD+ + Diphosphate  (cytosol)
   Genes: bin2_fa_119

47. Phosphopantothenate-cysteine ligase, EC 6.3.2.5
   D-4'-Phosphopantothenate + CTP + L-Cysteine => N-((R)-4-Phosphopantothenoyl)-L-cysteine + CMP + H+ + Diphosphate  (cytosol)
   Genes: bin2_fa_8

48. Phosphopantothenoylcysteine decarboxylase, EC 4.1.1.36
   N-((R)-4-Phosphopantothenoyl)-L-cysteine + H+ => CO2 + Pantetheine 4'-phosphate  (cytosol)
   Genes: bin2_fa_8

49. Pantetheine-phosphate adenylyltransferase, EC 2.7.7.3
   ATP + H+ + Pantetheine 4'-phosphate => Dephospho-CoA + Diphosphate  (cytosol)

50. Riboflavin synthase, EC 2.5.1.9
   2 6,7-Dimethyl-8-(1-D-ribityl)lumazine => 4-(1-D-Ribitylamino)-5-aminouracil + Riboflavin C17H20N4O6  (cytosol)

51. Flavin reductase, EC 1.5.1.30, 1.5.1.41
   H+ + NADPH + Riboflavin C17H20N4O6 => NADP+ + Reduced riboflavin  (cytosol)
   Genes: bin2_fa_177

52. Ribosylnicotinamide kinase, EC 2.7.1.22
   ATP + N Ribosylnicotinamide => ADP + H+ + NMN  (cytosol)
   Genes: bin2_fa_119

53. O-succinylbenzoate-CoA synthase, EC 4.2.1.113
   2-Succinyl-6-hydroxy-2,4-cyclohexadiene-1-carboxylate => H2O + O-Succinylbenzoate  (cytosol)

54. O-succinylbenzoate-CoA ligase, EC 6.2.1.26
   ATP + CoA + O-Succinylbenzoate => AMP + Diphosphate + O-Succinylbenzoyl-CoA  (cytosol)

55. Naphthoate synthase, EC 4.1.3.36
   O-Succinylbenzoyl-CoA => CoA + 1,4-Dihydroxy-2-naphthoate  (cytosol)

Subsystem: Cofactor and Prosthetic Group Biosynthesis